# Biosynthesis of unsaturated fatty acids - Serratia sp. SCBI
KEGG pathway sers01040
Organism: Serratia sp. SCBI (Prokaryotes > Bacteria > Enterobacteria > Serratia)
Genes are placed on KEGG's reference pathway by orthology. The organism may not use every step.
Only part of this genome's gene assignments is listed here.
Class: Metabolism > Lipid metabolism

Reactions
Palmitoyl-CoA => Hexadecanoic acid. Palmitoyl-CoA + H2O <=> CoA + Hexadecanoic acid (R01274, EC 3.1.2.2, 3.1.2.20, 3.1.2.-). Catalysed by acyl-CoA thioesterase I: SERRSCBI_05235; acyl-CoA thioesterase II: SERRSCBI_04885; acyl-CoA thioesterase: SERRSCBI_12625.
